ecModel_batch (SysBioChalmers/EnzymeConstrained_humanModels): Isolated (part 2 of 2)
Organism: Homo sapiens
386 reactions and 377 genes.

- pmet_HMR_9577 [cytosol] + 2.8058e-05 prot_P36894 [extracellular] => ADP [cytosol] + phosphoprotein [cytosol]. (No93), encoded by BMPR1A.
- pmet_HMR_9577 [cytosol] + 0.0010684 prot_P41279 [extracellular] => ADP [cytosol] + phosphoprotein [cytosol]. (No94), encoded by MAP3K8.
- pmet_HMR_9577 [cytosol] + 1.7361 prot_P23443 [extracellular] => ADP [cytosol] + phosphoprotein [cytosol]. (No95), encoded by RPS6KB1.
- pmet_HMR_9577 [cytosol] + 2.1368e-06 prot_P10644 [extracellular] => ADP [cytosol] + phosphoprotein [cytosol]. (No96), encoded by PRKAR1A.
- pmet_HMR_9577 [cytosol] + 1.7361 prot_Q9H422 [extracellular] => ADP [cytosol] + phosphoprotein [cytosol]. (No97), encoded by HIPK3.
- pmet_HMR_9577 [cytosol] + 2.8058e-05 prot_Q96RR4 [extracellular] => ADP [cytosol] + phosphoprotein [cytosol]. (No98), encoded by CAMKK2.
- pmet_HMR_9577 [cytosol] + 0.00028345 prot_Q16539 [extracellular] => ADP [cytosol] + phosphoprotein [cytosol]. (No99), encoded by MAPK14.
- pmet_HMR_9577 [cytosol] + 1.7361 prot_Q15208 [extracellular] => ADP [cytosol] + phosphoprotein [cytosol]. (No100), encoded by STK38.
- pmet_HMR_9577 [cytosol] + 1.7361 prot_Q9UPZ9 [extracellular] => ADP [cytosol] + phosphoprotein [cytosol]. (No101), encoded by CILK1.
- pmet_HMR_9577 [cytosol] + 1.7361 prot_Q13523 [extracellular] => ADP [cytosol] + phosphoprotein [cytosol]. (No102), encoded by PRP4K.
- 5.291e-05 prot_P33981 [extracellular] + pmet_HMR_9577 [cytosol] => ADP [cytosol] + phosphoprotein [cytosol]. (No103), encoded by TTK.
- pmet_HMR_9577 [cytosol] + 2.1368e-06 prot_Q9Y5P4 [extracellular] => ADP [cytosol] + phosphoprotein [cytosol]. (No104), encoded by CERT1.
- 5.291e-05 prot_Q9HAZ1 [extracellular] + pmet_HMR_9577 [cytosol] => ADP [cytosol] + phosphoprotein [cytosol]. (No105), encoded by CLK4.
- pmet_HMR_9577 [cytosol] + 1.7361 prot_P48729 [extracellular] => ADP [cytosol] + phosphoprotein [cytosol]. (No106), encoded by CSNK1A1.
- pmet_HMR_9577 [cytosol] + 2.1368e-06 prot_P13861 [extracellular] => ADP [cytosol] + phosphoprotein [cytosol]. (No107), encoded by PRKAR2A.
- pmet_HMR_9577 [cytosol] + 1.7361 prot_Q8NG66 [extracellular] => ADP [cytosol] + phosphoprotein [cytosol]. (No108), encoded by NEK11.
- pmet_HMR_9577 [cytosol] + 1.7361 prot_Q16644 [extracellular] => ADP [cytosol] + phosphoprotein [cytosol]. (No109), encoded by MAPKAPK3.
- pmet_HMR_9577 [cytosol] + 2.8058e-05 prot_Q13705 [extracellular] => ADP [cytosol] + phosphoprotein [cytosol]. (No110), encoded by ACVR2B.
- pmet_HMR_9577 [cytosol] + 1.7361 prot_P51957 [extracellular] => ADP [cytosol] + phosphoprotein [cytosol]. (No111), encoded by NEK4.
- pmet_HMR_9577 [cytosol] + 2.8058e-05 prot_Q04771 [extracellular] => ADP [cytosol] + phosphoprotein [cytosol]. (No112), encoded by ACVR1.
- pmet_HMR_9577 [cytosol] + 5.0505e-06 prot_O75716 [extracellular] => ADP [cytosol] + phosphoprotein [cytosol]. (No113), encoded by STK16.
- pmet_HMR_9577 [cytosol] + 1.7361 prot_Q96RG2 [extracellular] => ADP [cytosol] + phosphoprotein [cytosol]. (No114), encoded by PASK.
- pmet_HMR_9577 [cytosol] + 1.7361 prot_O00506 [extracellular] => ADP [cytosol] + phosphoprotein [cytosol]. (No115), encoded by STK25.
- pmet_HMR_9577 [cytosol] + 2.8058e-05 prot_O94806 [extracellular] => ADP [cytosol] + phosphoprotein [cytosol]. (No116), encoded by PRKD3.
- pmet_HMR_9577 [cytosol] + 1.7361 prot_Q2M2I8 [extracellular] => ADP [cytosol] + phosphoprotein [cytosol]. (No117), encoded by AAK1.
- pmet_HMR_9577 [cytosol] + 1.7361 prot_Q9Y243 [extracellular] => ADP [cytosol] + phosphoprotein [cytosol]. (No118), encoded by AKT3.
- pmet_HMR_9577 [cytosol] + 1.7361 prot_P51955 [extracellular] => ADP [cytosol] + phosphoprotein [cytosol]. (No119), encoded by NEK2.
- pmet_HMR_9577 [cytosol] + 1.7361 prot_Q15418 [extracellular] => ADP [cytosol] + phosphoprotein [cytosol]. (No120), encoded by RPS6KA1.
- pmet_HMR_9577 [cytosol] + 1.7361 prot_Q15831 [extracellular] => ADP [cytosol] + phosphoprotein [cytosol]. (No121), encoded by STK11.
- pmet_HMR_9577 [cytosol] + 1.7361 prot_O00141 [extracellular] => ADP [cytosol] + phosphoprotein [cytosol]. (No122), encoded by SGK1.
- pmet_HMR_9577 [cytosol] + 1.7361 prot_Q9HC98 [extracellular] => ADP [cytosol] + phosphoprotein [cytosol]. (No123), encoded by NEK6.
- pmet_HMR_9577 [cytosol] + 1.7361 prot_Q8TD19 [extracellular] => ADP [cytosol] + phosphoprotein [cytosol]. (No124), encoded by NEK9.
- pmet_HMR_9577 [cytosol] + 1.7361 prot_Q96GX5 [extracellular] => ADP [cytosol] + phosphoprotein [cytosol]. (No125), encoded by MASTL.
- pmet_HMR_9577 [cytosol] + 2.8058e-05 prot_P27037 [extracellular] => ADP [cytosol] + phosphoprotein [cytosol]. (No126), encoded by ACVR2A.
- pmet_HMR_9577 [cytosol] + 1.7361 prot_O14578 [extracellular] => ADP [cytosol] + phosphoprotein [cytosol]. (No127), encoded by CIT.
- pmet_HMR_9577 [cytosol] + 2.8058e-05 prot_Q16512 [extracellular] => ADP [cytosol] + phosphoprotein [cytosol]. (No128), encoded by PKN1.
- pmet_HMR_9577 [cytosol] + 0.00099206 prot_P24941 [extracellular] => ADP [cytosol] + phosphoprotein [cytosol]. (No129), encoded by CDK2.
- pmet_HMR_9577 [cytosol] + 1.7361 prot_Q9BRS2 [extracellular] => ADP [cytosol] + phosphoprotein [cytosol]. (No130), encoded by RIOK1.
- pmet_HMR_9577 [cytosol] + 2.1368e-06 prot_P35269 [extracellular] => ADP [cytosol] + phosphoprotein [cytosol]. (No131), encoded by GTF2F1.
- pmet_HMR_9577 [cytosol] + 1.7361 prot_Q8TDR2 [extracellular] => ADP [cytosol] + phosphoprotein [cytosol]. (No132), encoded by STK35.
- pmet_HMR_9577 [cytosol] + 1.7361 prot_Q96J92 [extracellular] => ADP [cytosol] + phosphoprotein [cytosol]. (No133), encoded by WNK4.
- 0.003268 prot_P36507 [extracellular] + pmet_HMR_9577 [cytosol] => ADP [cytosol] + phosphoprotein [cytosol]. (No134), encoded by MAP2K2.
- 5.291e-05 prot_Q92630 [extracellular] + pmet_HMR_9577 [cytosol] => ADP [cytosol] + phosphoprotein [cytosol]. (No135), encoded by DYRK2.
- pmet_HMR_9577 [cytosol] + 1.7361 prot_Q99640 [extracellular] => ADP [cytosol] + phosphoprotein [cytosol]. (No136), encoded by PKMYT1.
- pmet_HMR_9577 [cytosol] + 1.7361 prot_Q9P2K8 [extracellular] => ADP [cytosol] + phosphoprotein [cytosol]. (No137), encoded by EIF2AK4.
- pmet_HMR_9577 [cytosol] + 2.1368e-06 prot_P14314 [extracellular] => ADP [cytosol] + phosphoprotein [cytosol]. (No138), encoded by PRKCSH.
- pmet_HMR_9577 [cytosol] + 1.7361 prot_Q9BYT3 [extracellular] => ADP [cytosol] + phosphoprotein [cytosol]. (No139), encoded by STK33.
- pmet_HMR_9577 [cytosol] + 1.7361 prot_O96013 [extracellular] => ADP [cytosol] + phosphoprotein [cytosol]. (No140), encoded by PAK4.
- pmet_HMR_9577 [cytosol] + 0.0010684 prot_Q02779 [extracellular] => ADP [cytosol] + phosphoprotein [cytosol]. (No141), encoded by MAP3K10.
- pmet_HMR_9577 [cytosol] + 1.7361 prot_O95835 [extracellular] => ADP [cytosol] + phosphoprotein [cytosol]. (No142), encoded by LATS1.
- pmet_HMR_9577 [cytosol] + 2.1368e-06 prot_O43741 [extracellular] => ADP [cytosol] + phosphoprotein [cytosol]. (No143), encoded by PRKAB2.
- pmet_HMR_9577 [cytosol] + 1.7361 prot_Q13131 [extracellular] => ADP [cytosol] + phosphoprotein [cytosol]. (No144), encoded by PRKAA1.
- pmet_HMR_9577 [cytosol] + 5.291e-05 prot_Q6XUX3 [extracellular] => ADP [cytosol] + phosphoprotein [cytosol]. (No145), encoded by DSTYK.
- pmet_HMR_9577 [cytosol] + 1.7361 prot_P78368 [extracellular] => ADP [cytosol] + phosphoprotein [cytosol]. (No146), encoded by CSNK1G2.
- pmet_HMR_9577 [cytosol] + 0.00099206 prot_P50613 [extracellular] => ADP [cytosol] + phosphoprotein [cytosol]. (No147), encoded by CDK7.
- pmet_HMR_9577 [cytosol] + 2.1368e-06 prot_O43187 [extracellular] => ADP [cytosol] + phosphoprotein [cytosol]. (No148), encoded by IRAK2.
- pmet_HMR_9577 [cytosol] + 2.8058e-05 prot_Q14012 [extracellular] => ADP [cytosol] + phosphoprotein [cytosol]. (No149), encoded by CAMK1.
- pmet_HMR_9577 [cytosol] + 1.7361 prot_O75116 [extracellular] => ADP [cytosol] + phosphoprotein [cytosol]. (No150), encoded by ROCK2.
- pmet_HMR_9577 [cytosol] + 1.7361 prot_Q9P289 [extracellular] => ADP [cytosol] + phosphoprotein [cytosol]. (No151), encoded by STK26.
- pmet_HMR_9577 [cytosol] + 1.7361 prot_Q9H2K8 [extracellular] => ADP [cytosol] + phosphoprotein [cytosol]. (No152), encoded by TAOK3.
- pmet_HMR_9577 [cytosol] + 1.7361 prot_P78362 [extracellular] => ADP [cytosol] + phosphoprotein [cytosol]. (No153), encoded by SRPK2.
- pmet_HMR_9577 [cytosol] + 0.0010684 prot_O43318 [extracellular] => ADP [cytosol] + phosphoprotein [cytosol]. (No154), encoded by MAP3K7.
- pmet_HMR_9577 [cytosol] + 0.00099206 prot_P11802 [extracellular] => ADP [cytosol] + phosphoprotein [cytosol]. (No155), encoded by CDK4.
- pmet_HMR_9577 [cytosol] + 2.8058e-05 prot_P36896 [extracellular] => ADP [cytosol] + phosphoprotein [cytosol]. (No156), encoded by ACVR1B.
- pmet_HMR_9577 [cytosol] + 1.7361 prot_P51956 [extracellular] => ADP [cytosol] + phosphoprotein [cytosol]. (No157), encoded by NEK3.
- pmet_HMR_9577 [cytosol] + 1.7361 prot_Q96S38 [extracellular] => ADP [cytosol] + phosphoprotein [cytosol]. (No158), encoded by RPS6KC1.
- pmet_HMR_9577 [cytosol] + 0.00099206 prot_P50750 [extracellular] => ADP [cytosol] + phosphoprotein [cytosol]. (No159), encoded by CDK9.
- pmet_HMR_9577 [cytosol] + 2.1368e-06 prot_O43172 [extracellular] => ADP [cytosol] + phosphoprotein [cytosol]. (No160), encoded by PRPF4.
- pmet_HMR_9577 [cytosol] + 1.7361 prot_P11309 [extracellular] => ADP [cytosol] + phosphoprotein [cytosol]. (No161), encoded by PIM1.
- pmet_HMR_9577 [cytosol] + 1.7361 prot_Q13546 [extracellular] => ADP [cytosol] + phosphoprotein [cytosol]. (No162), encoded by RIPK1.
- pmet_HMR_9577 [cytosol] + 1.7361 prot_Q96PY6 [extracellular] => ADP [cytosol] + phosphoprotein [cytosol]. (No163), encoded by NEK1.
- 0.003268 prot_Q13163 [extracellular] + pmet_HMR_9577 [cytosol] => ADP [cytosol] + phosphoprotein [cytosol]. (No164), encoded by MAP2K5.
- pmet_HMR_9577 [cytosol] + 1.7361 prot_Q9NQU5 [extracellular] => ADP [cytosol] + phosphoprotein [cytosol]. (No165), encoded by ENSG00000137843.
- pmet_HMR_9577 [cytosol] + 0.00099206 prot_Q96Q40 [extracellular] => ADP [cytosol] + phosphoprotein [cytosol]. (No166), encoded by CDK15.
- pmet_HMR_9577 [cytosol] + 1.7361 prot_Q9NSY1 [extracellular] => ADP [cytosol] + phosphoprotein [cytosol]. (No167), encoded by BMP2K.
- pmet_HMR_9577 [cytosol] + 0.0010684 prot_Q12852 [extracellular] => ADP [cytosol] + phosphoprotein [cytosol]. (No168), encoded by MAP3K12.
- pmet_HMR_9577 [cytosol] + 1.7361 prot_Q6SA08 [extracellular] => ADP [cytosol] + phosphoprotein [cytosol]. (No169), encoded by TSSK4.
- pmet_HMR_9577 [cytosol] + 1.7361 prot_Q6PHR2 [extracellular] => ADP [cytosol] + phosphoprotein [cytosol]. (No170), encoded by ULK3.
- pmet_HMR_9577 [cytosol] + 1.7361 prot_O15530 [extracellular] => ADP [cytosol] + phosphoprotein [cytosol]. (No171), encoded by PDPK1.
- pmet_HMR_9577 [cytosol] + 1.7361 prot_Q8N4C8 [extracellular] => ADP [cytosol] + phosphoprotein [cytosol]. (No172), encoded by MINK1.
- pmet_HMR_9577 [cytosol] + 1.7361 prot_P48730 [extracellular] => ADP [cytosol] + phosphoprotein [cytosol]. (No173), encoded by CSNK1D.
- pmet_HMR_9577 [cytosol] + 1.7361 prot_P31749 [extracellular] => ADP [cytosol] + phosphoprotein [cytosol]. (No174), encoded by AKT1.
- pmet_HMR_9577 [cytosol] + 0.020042 prot_O00444 [extracellular] => ADP [cytosol] + phosphoprotein [cytosol]. (No175), encoded by PLK4.
- pmet_HMR_9577 [cytosol] + 0.0010684 prot_O95382 [extracellular] => ADP [cytosol] + phosphoprotein [cytosol]. (No176), encoded by MAP3K6.
- pmet_HMR_9577 [cytosol] + 1.4172e-05 prot_P22694 [extracellular] => ADP [cytosol] + phosphoprotein [cytosol]. (No177), encoded by PRKACB.
- 5.291e-05 prot_O43781 [extracellular] + pmet_HMR_9577 [cytosol] => ADP [cytosol] + phosphoprotein [cytosol]. (No178), encoded by DYRK3.
- pmet_HMR_9577 [cytosol] + 0.0010684 prot_Q5TCX8 [extracellular] => ADP [cytosol] + phosphoprotein [cytosol]. (No179), encoded by MAP3K21.
- pmet_HMR_9577 [cytosol] + 1.7361 prot_Q5VT25 [extracellular] => ADP [cytosol] + phosphoprotein [cytosol]. (No180), encoded by CDC42BPA.
- pmet_HMR_9577 [cytosol] + 2.8058e-05 prot_Q13557 [extracellular] => ADP [cytosol] + phosphoprotein [cytosol]. (No181), encoded by CAMK2D.
- pmet_HMR_9577 [cytosol] + 0.020042 prot_Q9NYY3 [extracellular] => ADP [cytosol] + phosphoprotein [cytosol]. (No182), encoded by PLK2.
- pmet_HMR_9577 [cytosol] + 1.7361 prot_Q86UE8 [extracellular] => ADP [cytosol] + phosphoprotein [cytosol]. (No183), encoded by TLK2.
- pmet_HMR_9577 [cytosol] + 1.7361 prot_O14936 [extracellular] => ADP [cytosol] + phosphoprotein [cytosol]. (No184), encoded by CASK.
- pmet_HMR_9577 [cytosol] + 1.7361 prot_P21675 [extracellular] => ADP [cytosol] + phosphoprotein [cytosol]. (No185), encoded by TAF1.
- pmet_HMR_9577 [cytosol] + 2.8058e-05 prot_Q13555 [extracellular] => ADP [cytosol] + phosphoprotein [cytosol]. (No186), encoded by CAMK2G.
- pmet_HMR_9577 [cytosol] + 1.7361 prot_Q13153 [extracellular] => ADP [cytosol] + phosphoprotein [cytosol]. (No187), encoded by PAK1.
- pmet_HMR_9577 [cytosol] + 1.7361 prot_Q13315 [extracellular] => ADP [cytosol] + phosphoprotein [cytosol]. (No188), encoded by ATM.
- pmet_HMR_9577 [cytosol] + 1.7361 prot_O14757 [extracellular] => ADP [cytosol] + phosphoprotein [cytosol]. (No189), encoded by CHEK1.
- pmet_HMR_9577 [cytosol] + 1.7361 prot_Q9UL54 [extracellular] => ADP [cytosol] + phosphoprotein [cytosol]. (No190), encoded by TAOK2.
- pmet_HMR_9577 [cytosol] + 1.7361 prot_Q9NRM7 [extracellular] => ADP [cytosol] + phosphoprotein [cytosol]. (No191), encoded by LATS2.
- pmet_HMR_9577 [cytosol] + 1.7361 prot_Q9Y6M4 [extracellular] => ADP [cytosol] + phosphoprotein [cytosol]. (No192), encoded by CSNK1G3.
- pmet_HMR_9577 [cytosol] + 1.7361 prot_Q8TDX7 [extracellular] => ADP [cytosol] + phosphoprotein [cytosol]. (No193), encoded by NEK7.
- pmet_HMR_9577 [cytosol] + 1.7361 prot_Q8TAS1 [extracellular] => ADP [cytosol] + phosphoprotein [cytosol]. (No194), encoded by UHMK1.
- pmet_HMR_9577 [cytosol] + 2.8058e-05 prot_Q16566 [extracellular] => ADP [cytosol] + phosphoprotein [cytosol]. (No195), encoded by CAMK4.
- pmet_HMR_9577 [cytosol] + 2.8058e-05 prot_P17252 [extracellular] => ADP [cytosol] + phosphoprotein [cytosol]. (No196), encoded by PRKCA.
- pmet_HMR_9577 [cytosol] + 1.7361 prot_Q38SD2 [extracellular] => ADP [cytosol] + phosphoprotein [cytosol]. (No197), encoded by LRRK1.
- pmet_HMR_9577 [cytosol] + 1.7361 prot_Q9UKE5 [extracellular] => ADP [cytosol] + phosphoprotein [cytosol]. (No198), encoded by TNIK.
- pmet_HMR_9577 [cytosol] + 0.00099206 prot_Q8IZL9 [extracellular] => ADP [cytosol] + phosphoprotein [cytosol]. (No199), encoded by CDK20.
- pmet_HMR_9577 [cytosol] + 0.00028345 prot_O15264 [extracellular] => ADP [cytosol] + phosphoprotein [cytosol]. (No200), encoded by MAPK13.
- pmet_HMR_9577 [cytosol] + 1.7361 prot_O60566 [extracellular] => ADP [cytosol] + phosphoprotein [cytosol]. (No201), encoded by BUB1B.
- pmet_HMR_9577 [cytosol] + 1.7361 prot_Q96Q15 [extracellular] => ADP [cytosol] + phosphoprotein [cytosol]. (No202), encoded by SMG1.
- 5.291e-05 prot_Q13627 [extracellular] + pmet_HMR_9577 [cytosol] => ADP [cytosol] + phosphoprotein [cytosol]. (No203), encoded by DYRK1A.
- pmet_HMR_9577 [cytosol] + 1.7361 prot_Q9BXM7 [extracellular] => ADP [cytosol] + phosphoprotein [cytosol]. (No204), encoded by PINK1.
- pmet_HMR_9577 [cytosol] + 1.7361 prot_P11801 [extracellular] => ADP [cytosol] + phosphoprotein [cytosol]. (No205), encoded by PSKH1.
- pmet_HMR_9577 [cytosol] + 2.8058e-05 prot_Q6P5Z2 [extracellular] => ADP [cytosol] + phosphoprotein [cytosol]. (No206), encoded by PKN3.
- pmet_HMR_9577 [cytosol] + 1.7361 prot_Q8TDC3 [extracellular] => ADP [cytosol] + phosphoprotein [cytosol]. (No207), encoded by BRSK1.
- pmet_HMR_9577 [cytosol] + 1.7361 prot_Q7L7X3 [extracellular] => ADP [cytosol] + phosphoprotein [cytosol]. (No208), encoded by TAOK1.
- pmet_HMR_9577 [cytosol] + 1.7361 prot_Q9Y2K2 [extracellular] => ADP [cytosol] + phosphoprotein [cytosol]. (No209), encoded by SIK3.
- pmet_HMR_9577 [cytosol] + 1.7361 prot_Q86SG6 [extracellular] => ADP [cytosol] + phosphoprotein [cytosol]. (No210), encoded by NEK8.
- pmet_HMR_9577 [cytosol] + 1.7361 prot_O75676 [extracellular] => ADP [cytosol] + phosphoprotein [cytosol]. (No211), encoded by RPS6KA4.
- pmet_HMR_9577 [cytosol] + 1.7361 prot_P54646 [extracellular] => ADP [cytosol] + phosphoprotein [cytosol]. (No212), encoded by PRKAA2.
- pmet_HMR_9577 [cytosol] + 1.7361 prot_Q96PN8 [extracellular] => ADP [cytosol] + phosphoprotein [cytosol]. (No213), encoded by TSSK3.
- pmet_HMR_9577 [cytosol] + 1.7361 prot_P49137 [extracellular] => ADP [cytosol] + phosphoprotein [cytosol]. (No214), encoded by MAPKAPK2.
- pmet_HMR_9577 [cytosol] + 1.7361 prot_Q86Z02 [extracellular] => ADP [cytosol] + phosphoprotein [cytosol]. (No215), encoded by HIPK1.
- pmet_HMR_9577 [cytosol] + 1.7361 prot_Q9NRP7 [extracellular] => ADP [cytosol] + phosphoprotein [cytosol]. (No216), encoded by STK36.
- pmet_HMR_9577 [cytosol] + 1.7361 prot_Q9H093 [extracellular] => ADP [cytosol] + phosphoprotein [cytosol]. (No217), encoded by NUAK2.
- pmet_HMR_9577 [cytosol] + 2.8058e-05 prot_P41743 [extracellular] => ADP [cytosol] + phosphoprotein [cytosol]. (No218), encoded by PRKCI.
- pmet_HMR_9577 [cytosol] + 1.7361 prot_Q9NRH2 [extracellular] => ADP [cytosol] + phosphoprotein [cytosol]. (No219), encoded by SNRK.
- pmet_HMR_9577 [cytosol] + 5.0505e-06 prot_Q05655 [extracellular] => ADP [cytosol] + phosphoprotein [cytosol]. (No220), encoded by PRKCD.
- pmet_HMR_9577 [cytosol] + 1.7361 prot_Q9UEE5 [extracellular] => ADP [cytosol] + phosphoprotein [cytosol]. (No221), encoded by STK17A.
- pmet_HMR_9577 [cytosol] + 1.7361 prot_Q00535 [extracellular] => ADP [cytosol] + phosphoprotein [cytosol]. (No222), encoded by CDK5.
- pmet_HMR_9577 [cytosol] + 2.8058e-05 prot_Q14296 [extracellular] => ADP [cytosol] + phosphoprotein [cytosol]. (No223), encoded by FASTK.
- pmet_HMR_9577 [cytosol] + 5.0505e-06 prot_Q14680 [extracellular] => ADP [cytosol] + phosphoprotein [cytosol]. (No224), encoded by MELK.
- pmet_HMR_9577 [cytosol] + 1.7361 prot_Q86UX6 [extracellular] => ADP [cytosol] + phosphoprotein [cytosol]. (No225), encoded by STK32C.
- pmet_HMR_9577 [cytosol] + 1.7361 prot_Q13418 [extracellular] => ADP [cytosol] + phosphoprotein [cytosol]. (No226), encoded by ILK.
- pmet_HMR_9577 [cytosol] + 5.0505e-06 prot_P30291 [extracellular] => ADP [cytosol] + phosphoprotein [cytosol]. (No227), encoded by WEE1.
- pmet_HMR_9577 [cytosol] + 0.00028345 prot_Q13164 [extracellular] => ADP [cytosol] + phosphoprotein [cytosol]. (No228), encoded by MAPK7.
- pmet_HMR_9577 [cytosol] + 0.020042 prot_P53350 [extracellular] => ADP [cytosol] + phosphoprotein [cytosol]. (No229), encoded by PLK1.
- pmet_HMR_9577 [cytosol] + 0.00099206 prot_Q9NYV4 [extracellular] => ADP [cytosol] + phosphoprotein [cytosol]. (No230), encoded by CDK12.
- pmet_HMR_9577 [cytosol] + 1.7361 prot_O43293 [extracellular] => ADP [cytosol] + phosphoprotein [cytosol]. (No231), encoded by DAPK3.
- pmet_HMR_9577 [cytosol] + 1.7361 prot_Q96C45 [extracellular] => ADP [cytosol] + phosphoprotein [cytosol]. (No232), encoded by ULK4.
- pmet_HMR_9577 [cytosol] + 1.7361 prot_Q12851 [extracellular] => ADP [cytosol] + phosphoprotein [cytosol]. (No233), encoded by MAP4K2.
- 0.003268 prot_Q96KB5 [extracellular] + pmet_HMR_9577 [cytosol] => ADP [cytosol] + phosphoprotein [cytosol]. (No234), encoded by PBK.
- pmet_HMR_9577 [cytosol] + 2.1368e-06 prot_Q8NB16 [extracellular] => ADP [cytosol] + phosphoprotein [cytosol]. (No235), encoded by MLKL.
- 0.003268 prot_Q02750 [extracellular] + pmet_HMR_9577 [cytosol] => ADP [cytosol] + phosphoprotein [cytosol]. (No236), encoded by MAP2K1.
- pmet_HMR_9577 [cytosol] + 1.7361 prot_Q9HCP0 [extracellular] => ADP [cytosol] + phosphoprotein [cytosol]. (No237), encoded by CSNK1G1.
- pmet_HMR_9577 [cytosol] + 1.7361 prot_O43683 [extracellular] => ADP [cytosol] + phosphoprotein [cytosol]. (No238), encoded by BUB1.
- pmet_HMR_9577 [cytosol] + 0.0010684 prot_Q9Y2U5 [extracellular] => ADP [cytosol] + phosphoprotein [cytosol]. (No239), encoded by MAP3K2.
- pmet_HMR_9577 [cytosol] + 1.7361 prot_Q9H0K1 [extracellular] => ADP [cytosol] + phosphoprotein [cytosol]. (No240), encoded by SIK2.
- pmet_HMR_9577 [cytosol] + 0.00099206 prot_P06493 [extracellular] => ADP [cytosol] + phosphoprotein [cytosol]. (No241), encoded by CDK1.
- pmet_HMR_9577 [cytosol] + 1.7361 prot_Q8N568 [extracellular] => ADP [cytosol] + phosphoprotein [cytosol]. (No242), encoded by DCLK2.
- pmet_HMR_9577 [cytosol] + 2.8058e-05 prot_Q02156 [extracellular] => ADP [cytosol] + phosphoprotein [cytosol]. (No243), encoded by PRKCE.
- pmet_HMR_9577 [cytosol] + 1.7361 prot_Q6DT37 [extracellular] => ADP [cytosol] + phosphoprotein [cytosol]. (No244), encoded by CDC42BPG.
- pmet_HMR_9577 [cytosol] + 1.7361 prot_Q9NZJ5 [extracellular] => ADP [cytosol] + phosphoprotein [cytosol]. (No245), encoded by EIF2AK3.
- pmet_HMR_9577 [cytosol] + 1.7361 prot_Q96S44 [extracellular] => ADP [cytosol] + phosphoprotein [cytosol]. (No246), encoded by TP53RK.
- pmet_HMR_9577 [cytosol] + 1.7361 prot_O95747 [extracellular] => ADP [cytosol] + phosphoprotein [cytosol]. (No247), encoded by OXSR1.
- pmet_HMR_9577 [cytosol] + 0.0010684 prot_Q16584 [extracellular] => ADP [cytosol] + phosphoprotein [cytosol]. (No248), encoded by MAP3K11.
- pmet_HMR_9577 [cytosol] + 0.020042 prot_Q9H4B4 [extracellular] => ADP [cytosol] + phosphoprotein [cytosol]. (No249), encoded by PLK3.
- pmet_HMR_9577 [cytosol] + 1.7361 prot_Q13535 [extracellular] => ADP [cytosol] + phosphoprotein [cytosol]. (No250), encoded by ATR.
- pmet_HMR_9577 [cytosol] + 1.7361 prot_Q9UBS0 [extracellular] => ADP [cytosol] + phosphoprotein [cytosol]. (No251), encoded by RPS6KB2.
- 5.291e-05 prot_P49760 [extracellular] + pmet_HMR_9577 [cytosol] => ADP [cytosol] + phosphoprotein [cytosol]. (No252), encoded by CLK2.
- pmet_HMR_9577 [cytosol] + 1.7361 prot_O75385 [extracellular] => ADP [cytosol] + phosphoprotein [cytosol]. (No253), encoded by ULK1.
- pmet_HMR_9577 [cytosol] + 1.7361 prot_P51812 [extracellular] => ADP [cytosol] + phosphoprotein [cytosol]. (No254), encoded by RPS6KA3.
- pmet_HMR_9577 [cytosol] + 1.7361 prot_Q9BXA6 [extracellular] => ADP [cytosol] + phosphoprotein [cytosol]. (No255), encoded by TSSK6.
- pmet_HMR_9577 [cytosol] + 1.7361 prot_O75460 [extracellular] => ADP [cytosol] + phosphoprotein [cytosol]. (No256), encoded by ERN1.
- pmet_HMR_9577 [cytosol] + 1.7361 prot_O14976 [extracellular] => ADP [cytosol] + phosphoprotein [cytosol]. (No257), encoded by GAK.
- pmet_HMR_9577 [cytosol] + 1.7361 prot_Q96GD4 [extracellular] => ADP [cytosol] + phosphoprotein [cytosol]. (No258), encoded by AURKB.
- 5.291e-05 prot_P49761 [extracellular] + pmet_HMR_9577 [cytosol] => ADP [cytosol] + phosphoprotein [cytosol]. (No259), encoded by CLK3.
- pmet_HMR_9577 [cytosol] + 1.7361 prot_Q13177 [extracellular] => ADP [cytosol] + phosphoprotein [cytosol]. (No260), encoded by PAK2.
- pmet_HMR_9577 [cytosol] + 0.00028345 prot_Q8TD08 [extracellular] => ADP [cytosol] + phosphoprotein [cytosol]. (No261), encoded by MAPK15.
- pmet_HMR_9577 [cytosol] + 1.7361 prot_P53671 [extracellular] => ADP [cytosol] + phosphoprotein [cytosol]. (No262), encoded by LIMK2.
- pmet_HMR_9577 [cytosol] + 2.8058e-05 prot_Q8IU85 [extracellular] => ADP [cytosol] + phosphoprotein [cytosol]. (No263), encoded by CAMK1D.
- pmet_HMR_9577 [cytosol] + 1.7361 prot_P57078 [extracellular] => ADP [cytosol] + phosphoprotein [cytosol]. (No264), encoded by RIPK4.
- pmet_HMR_9577 [cytosol] + 1.7361 prot_Q9UHD2 [extracellular] => ADP [cytosol] + phosphoprotein [cytosol]. (No265), encoded by TBK1.
- pmet_HMR_9577 [cytosol] + 1.7361 prot_O96017 [extracellular] => ADP [cytosol] + phosphoprotein [cytosol]. (No266), encoded by CHEK2.
- pmet_HMR_9577 [cytosol] + 1.7361 prot_P51817 [extracellular] => ADP [cytosol] + phosphoprotein [cytosol]. (No267), encoded by PRKX.
- pmet_HMR_9577 [cytosol] + 1.7361 prot_P51617 [extracellular] => ADP [cytosol] + phosphoprotein [cytosol]. (No268), encoded by IRAK1.
- 1.7361 prot_Q9UPE1 [extracellular] + pmet_HMR_9577 [cytosol] => ADP [cytosol] + phosphoprotein [cytosol]. (No269), encoded by SRPK3.
- pmet_HMR_9577 [cytosol] + 0.00099206 prot_Q15131 [extracellular] => ADP [cytosol] + phosphoprotein [cytosol]. (No270), encoded by CDK10.
- pmet_HMR_9577 [cytosol] + 0.00028345 prot_Q15759 [extracellular] => ADP [cytosol] + phosphoprotein [cytosol]. (No271), encoded by MAPK11.
- pmet_HMR_9577 [cytosol] + 1.7361 prot_P11274 [extracellular] => ADP [cytosol] + phosphoprotein [cytosol]. (No272), encoded by BCR.
- pmet_HMR_9577 [cytosol] + 0.00028345 prot_P53778 [extracellular] => ADP [cytosol] + phosphoprotein [cytosol]. (No273), encoded by MAPK12.
- pmet_HMR_9577 [cytosol] + 2.1368e-06 prot_P31321 [extracellular] => ADP [cytosol] + phosphoprotein [cytosol]. (No274), encoded by PRKAR1B.
- pmet_HMR_9577 [cytosol] + 1.7361 prot_Q99570 [extracellular] => ADP [cytosol] + phosphoprotein [cytosol]. (No275), encoded by PIK3R4.
- pmet_HMR_9577 [cytosol] + 1.7361 prot_P53355 [extracellular] => ADP [cytosol] + phosphoprotein [cytosol]. (No276), encoded by DAPK1.
- pmet_HMR_9577 [cytosol] + 0.0010684 prot_Q99683 [extracellular] => ADP [cytosol] + phosphoprotein [cytosol]. (No277), encoded by MAP3K5.
- pmet_HMR_9577 [cytosol] + 1.7361 prot_Q9NWZ3 [extracellular] => ADP [cytosol] + phosphoprotein [cytosol]. (No278), encoded by IRAK4.
- pmet_HMR_9577 [cytosol] + 1.7361 prot_Q86V86 [extracellular] => ADP [cytosol] + phosphoprotein [cytosol]. (No279), encoded by PIM3.
- pmet_HMR_9577 [cytosol] + 1.7361 prot_Q9UKI8 [extracellular] => ADP [cytosol] + phosphoprotein [cytosol]. (No280), encoded by TLK1.
- pmet_HMR_9577 [cytosol] + 1.7361 prot_Q9UEW8 [extracellular] => ADP [cytosol] + phosphoprotein [cytosol]. (No281), encoded by STK39.
- pmet_HMR_9577 [cytosol] + 1.7361 prot_Q9Y5S2 [extracellular] => ADP [cytosol] + phosphoprotein [cytosol]. (No282), encoded by CDC42BPB.
- pmet_HMR_9577 [cytosol] + 0.0010684 prot_Q99759 [extracellular] => ADP [cytosol] + phosphoprotein [cytosol]. (No283), encoded by MAP3K3.
- pmet_HMR_9577 [cytosol] + 2.8058e-05 prot_Q13873 [extracellular] => ADP [cytosol] + phosphoprotein [cytosol]. (No284), encoded by BMPR2.
- pmet_HMR_9577 [cytosol] + 1.7361 prot_P49842 [extracellular] => ADP [cytosol] + phosphoprotein [cytosol]. (No285), encoded by WHR1.
- pmet_HMR_9577 [cytosol] + 2.1368e-06 prot_P67870 [extracellular] => ADP [cytosol] + phosphoprotein [cytosol]. (No286), encoded by CSNK2B.
- pmet_HMR_9577 [cytosol] + 1.7361 prot_Q9Y2H1 [extracellular] => ADP [cytosol] + phosphoprotein [cytosol]. (No287), encoded by STK38L.
- pmet_HMR_9577 [cytosol] + 1.7361 prot_P49674 [extracellular] => ADP [cytosol] + phosphoprotein [cytosol]. (No288), encoded by CSNK1E.
- pmet_HMR_9577 [cytosol] + 0.00099206 prot_P21127 [extracellular] => ADP [cytosol] + phosphoprotein [cytosol]. (No289), encoded by CDK11B.
- pmet_HMR_9577 [cytosol] + 0.00099206 prot_Q00526 [extracellular] => ADP [cytosol] + phosphoprotein [cytosol]. (No290), encoded by CDK3.
- pmet_HMR_9577 [cytosol] + 1.7361 prot_P78527 [extracellular] => ADP [cytosol] + phosphoprotein [cytosol]. (No291), encoded by PRKDC.
- pmet_HMR_9577 [cytosol] + 2.8058e-05 prot_Q14164 [extracellular] => ADP [cytosol] + phosphoprotein [cytosol]. (No292), encoded by IKBKE.
- pmet_HMR_9578 [cytosol] + 1.634e-06 prot_O14595 [extracellular] => [protein] [cytosol] + Pi [cytosol]. (No51), encoded by CTDSP2.
- pmet_HMR_9578 [cytosol] + 2.8607e-07 prot_P41236 [extracellular] => [protein] [cytosol] + Pi [cytosol]. (No52), encoded by PPP1R2.
- pmet_HMR_9578 [cytosol] + 1.634e-06 prot_P36873 [extracellular] => [protein] [cytosol] + Pi [cytosol]. (No53), encoded by PPP1CC.
- 1.0767e-06 prot_Q4G0W2 [extracellular] + pmet_HMR_9578 [cytosol] => [protein] [cytosol] + Pi [cytosol]. (No54), encoded by DUSP28.
- pmet_HMR_9578 [cytosol] + 1.634e-06 prot_P62140 [extracellular] => [protein] [cytosol] + Pi [cytosol]. (No55), encoded by PPP1CB.
- pmet_HMR_9578 [cytosol] + 1.634e-06 prot_Q96HS1 [extracellular] => [protein] [cytosol] + Pi [cytosol]. (No56), encoded by PGAM5.